Purine catabolism in Escherichia coli KTE191
Subsystem of AGORA2 Escherichia coli KTE191, a genome-scale metabolic model of Escherichia coli KTE191, version 2.01. It holds 17 reactions and 28 genes.

- 5-amino-1-(5-phospho-D-ribosyl)imidazole-4-carboxylate + H+ => 5-amino-1-(5-phospho-D-ribosyl)imidazole + CO2 in the cytosol. 5aizc decarboxylase (EC 4.1.1.21), encoded by (A13S_RS19570 and A13S_RS19575) or A13S_RS19575 or A13S_RS19570.
- 5-Hydroxyisourate + H2O <=> 5-Hydroxy-2-oxo-4-ureido-2,5-dihydro-1H-imidazole-5-carboxylate + H+ in the cytosol. 5-Hydroxyisourate amidohydrolase, encoded by WP_000126540.1 or A13S_RS16235.
- Adenosine + H2O + H+ => Inosine + Ammonium in the cytosol. Adenosine Deaminase (EC 3.5.4.4), encoded by WP_000567511.1 or A13S_RS13740.
- Inosine + phosphate <=> Hypoxanthine + alpha-D-Ribose 1-phosphate in the cytosol. Purine-Nucleoside Phosphorylase (Inosine) (EC 2.4.2.1, 2.4.2.15), encoded by A13S_RS22110 or A13S_RS09635 or (WP_000224879.1 or WP_001536212.1).
- Deoxyinosine + phosphate <=> 2-Deoxy-D-ribose 1-phosphate + Hypoxanthine in the cytosol. Purine-Nucleoside Phosphorylase (Deoxyinosine) (EC 2.4.2.1, 2.4.2.4), encoded by A13S_RS22110 or A13S_RS09635 or (WP_000224879.1 or WP_001536212.1).
- 2-deoxyadenosine + phosphate <=> 2-Deoxy-D-ribose 1-phosphate + Adenine in the cytosol. Purine-Nucleoside Phosphorylase (Deoxyadenosine) (EC 2.4.2.1), encoded by A13S_RS22110 or A13S_RS09635 or (WP_000224879.1 or WP_001536212.1).
- Deoxyguanosine + phosphate <=> 2-Deoxy-D-ribose 1-phosphate + Guanine in the cytosol. Purine-Nucleoside Phosphorylase (Deoxyguanosine) (EC 2.4.2.1, 2.4.2.4), encoded by A13S_RS22110 or A13S_RS09635 or (WP_001536212.1 or WP_000224879.1).
- Guanine + H2O + H+ => Ammonium + Xanthine in the cytosol. Guanine Deaminase (EC 3.5.4.3), encoded by (WP_000012245.1 or A13S_RS07450) or (A13S_RS13740 or WP_000567511.1).
- Diphosphate + Xanthosine 5-phosphate <=> 5-Phospho-alpha-D-ribose 1-diphosphate + Xanthine in the cytosol. Xanthine phosphoribosyltransferase, reversible (EC 2.4.2.22, 2.4.2.8), encoded by A13S_RS21400 or A13S_RS20745 or WP_001291991.1.
- H2O + NAD+ + Xanthine => H+ + NADH + Urate in the cytosol. Xanthine:NAD+ Oxidoreductase (EC 1.17.1.4), encoded by A13S_RS07525 and A13S_RS07530 and A13S_RS07535.
- Guanosine + phosphate <=> Guanine + alpha-D-Ribose 1-phosphate in the cytosol. Purine-Nucleoside Phosphorylase (Guanosine) (EC 2.4.2.1, 2.4.2.15), encoded by A13S_RS22110 or A13S_RS09635 or (WP_000224879.1 or WP_001536212.1).
- Nebularine + phosphate <=> Purine + alpha-D-Ribose 1-phosphate in the cytosol. Purine nucleoside:orthophosphate ribosyltransferase, encoded by WP_000224879.1 or WP_001536212.1.
- Adenosine + H2O => Adenine + D-ribose in the cytosol. adenosine hydrolase (EC 3.2.2.8), encoded by A13S_RS10735 or A13S_RS21880.
- Allantoin + H2O => allantoate + H+ in the cytosol. allantoinase (EC 3.5.2.5), encoded by A13S_RS19625.
- H2O + IMP => Inosine + phosphate in the cytosol. 5-Nucleotidase (IMP) (EC 3.1.3.5, 3.1.3.99), encoded by A13S_RS19765 or A13S_RS01475 or A13S_RS01485 or A13S_RS01490.
- NAD+ + (-)-Ureidoglycolate => H+ + NADH + Oxalureate in the cytosol. ureidoglycolate dehydrogenase (EC 1.1.1.154), encoded by (WP_000703882.1 or A13S_RS19600 or WP_000214542.1) or (WP_000703882.1 or WP_000214542.1 or A13S_RS19600).
- NADP+ + (-)-Ureidoglycolate <=> H+ + NADPH + Oxalureate in the cytosol. (S)-urdglyc[c]:nad[c]P+ oxidoreductase (EC 1.1.1.154), encoded by (A13S_RS19600 or WP_000214542.1 or WP_000703882.1) or (WP_000703882.1 or A13S_RS19600 or WP_000214542.1).

Genes: A13S_RS19570, A13S_RS19575, WP_000126540.1, A13S_RS16235, WP_000567511.1, A13S_RS13740, A13S_RS10735, A13S_RS21880, A13S_RS19625, WP_000012245.1, A13S_RS07450, A13S_RS19765, A13S_RS01475, A13S_RS01485, A13S_RS01490, WP_000224879.1, WP_001536212.1, A13S_RS22110, A13S_RS09635, WP_000703882.1, A13S_RS19600, WP_000214542.1, A13S_RS21400, A13S_RS20745, WP_001291991.1, A13S_RS07525, A13S_RS07530, A13S_RS07535